AGORA2 Escherichia coli KTE33: genome-scale metabolic model of Escherichia coli KTE33 (version 2.01)
AGORA2 reconstructs the metabolism of human-associated microbes: drafts from KBase/ModelSEED refined with the DEMETER pipeline (Heinken et al. 2023, PMID 36658342).

The model has 3583 reactions, 3136 metabolites and 1391 genes. Metabolites by compartment: cytosol 2022, extracellular space 557, periplasm 557.

Subsystems (reactions, genes):
- Transport, periplasmatic: 1143, 0
- Exchange/demand reaction: 578, 113
- Glycerophospholipid metabolism: 206, 65
- Drug metabolism: 183, 4
- Fatty acid synthesis: 134, 16
- Nucleotide interconversion: 85, 71
- Arginine and proline metabolism: 43, 62
- Reactions with no subsystem: 41, 19
- Cell wall biosynthesis: 40, 40
- Xenobiotics metabolism: 40, 38
- Glycolysis/gluconeogenesis: 38, 61
- Valine, leucine, and isoleucine metabolism: 34, 39
- Pyruvate metabolism: 32, 59
- Pentose phosphate pathway: 32, 41
- Methionine and cysteine metabolism: 30, 38
- Lipopolysaccharide biosynthesis: 30, 38
- Folate metabolism: 29, 33
- Ubiquinone and other terpenoid-quinone biosynthesis: 28, 17
- Pentose and glucuronate interconversions: 27, 48
- Fructose and mannose metabolism: 27, 43
- Citric acid cycle: 26, 43
- Starch and sucrose metabolism: 25, 27
- Flavonoid, isoflavonoid, and polyphenol metabolism: 24, 22
- Pyrimidine synthesis: 23, 19
- Vitamin B12 metabolism: 22, 16
- NAD metabolism: 22, 28
- Lysine metabolism: 21, 23
- Fatty acid oxidation: 21, 23
- Terpenoid backbone biosynthesis: 20, 17
- Phenylalanine metabolism: 20, 27
- Glyoxylate and dicarboxylate metabolism: 19, 38
- Biotin metabolism: 19, 13
- Glycine, serine, alanine, and threonine metabolism: 19, 35
- Propanoate metabolism: 18, 39
- Tryptophan metabolism: 18, 28
- Aminosugar metabolism: 18, 31
- Peptide metabolism: 18, 9
- Pyrimidine catabolism: 17, 20
- Purine catabolism: 17, 23
- Miscellaneous: 17, 30
- Histidine metabolism: 16, 17
- Vitamin B6 metabolism: 15, 22
- Thiamine metabolism: 15, 21
- Vitamin B2 metabolism: 15, 17
- Sulfur metabolism: 14, 21
- CoA synthesis: 13, 11
- Glutathione metabolism: 13, 22
- Glutamate metabolism: 13, 28
- Purine synthesis: 13, 14
- Sphingolipid metabolism: 13, 10
- Alanine and aspartate metabolism: 13, 22
- Galactose metabolism: 13, 20
- Tyrosine metabolism: 10, 22
- Urea cycle: 9, 20
- Heme synthesis: 9, 12
- Inositol phosphate metabolism: 9, 8
- Ascorbate and aldarate metabolism: 8, 11
- Butanoate metabolism: 8, 9
- Beta-alanine metabolism: 8, 15
- N-glycan degradation: 8, 11
- Nitrogen metabolism: 7, 7
- Bile acid metabolism: 6, 2
- Nucleotide sugar metabolism: 6, 14
- Others: 6, 9
- Aminobenzoate degradation: 5, 7
- Methane metabolism: 5, 5
- Plant polysaccharide degradation: 5, 4
- Cholesterol metabolism: 5, 8
- O-glycan degradation: 5, 3
- Unassigned: 5, 8
- Toluene degradation: 4, 4
- Nucleotide salvage pathway: 4, 7
- Phenylpropanoid biosynthesis: 4, 2
- Squalene and cholesterol synthesis: 4, 6
- Geraniol degradation: 4, 9
- Vitamin A metabolism: 4, 9
- Zeatin biosynthesis: 3, 4
- Fluorobenzoate degradation: 3, 1
- Benzoate degradation: 3, 2
- Tetrahydrobiopterin metabolism: 3, 2
- Fatty acid biosynthesis: 3, 2
- Taurine and hypotaurine metabolism: 3, 7
- ROS detoxification: 3, 10
- Steroid metabolism: 2, 3
- Atrazine degradation: 2, 2
- Oxidative phosphorylation: 2, 3
- Biosynthesis of siderophore group nonribosomal peptides: 2, 3
- Primary amine metabolism: 2, 1
- Diterpenoid biosynthesis: 2, 1
- tRNA Charging: 2, 3
- Bile acid synthesis: 2, 7
- Histone phosphorylation: 2, 5
- Limonene and pinene degradation: 2, 3
- Naphthalene degradation: 2, 4
- CoA catabolism: 2, 3
- Isoquinoline alkaloid biosynthesis: 2, 2
- Selenoamino acid metabolism: 2, 3
- Xylene degradation: 1, 1
- Carbon fixation pathways in prokaryotes: 1, 5
- Glycine, serine and threonine metabolism: 1, 1
- Ether lipid metabolism: 1, 1
- Transport, extracellular: 1, 0
- C5-branched dibasic acid metabolism: 1, 1
- Nicotine degradation: 1, 1
- Heparan sulfate degradation: 1, 1
- Inorganic ion metabolism: 1, 1
- Glycosphingolipid metabolism: 1, 4
- Arachidonic acid metabolism: 1, 2
- D-Arginine and D-ornithine metabolism: 1, 2
- Cyanoamino acid metabolism: 1, 6
- Phosphonate and phosphinate metabolism: 1, 1
- Lipoate metabolism: 1, 2
- Carbon fixation in photosynthetic organisms: 1, 1